Riboflavin metabolism in [Eubacterium] siraeum DSM 15702
Subsystem of . (ModelSEED/MicrobiomeNotebooks), a genome-scale metabolic model of [Eubacterium] siraeum DSM 15702. It holds 6 reactions and 1 gene.
The model file names no subsystems; reactions are grouped by the subsystem or pathway that their identifiers have in BiGG, VMH, KEGG or MetaCyc, so a group may be only a fragment of its pathway.

- ATP + Riboflavin <=> ADP + FMN + H+ in the cytosol. ATP:riboflavin 5'-phosphotransferase (EC 2.7.1.26), encoded by EIBLKL_01470.
- ATP + FMN => PPi + FAD in the cytosol. ATP:FMN adenylyltransferase (EC 2.7.7.2), encoded by EIBLKL_01470.
- 3 H2O + GTP => 2,5-Diamino-6-(5'-phosphoribosylamino)-4-pyrimidineone + PPi + Formate + 3 H+ in the cytosol. GTP 7,8-8,9-dihydrolase (diphosphate-forming) (EC 3.5.4.25), no gene assigned.
- H2O + H+ + 2,5-Diamino-6-(5'-phosphoribosylamino)-4-pyrimidineone => 5-Amino-6--5-phosphoribosylaminouracil + NH3 in the cytosol. 2,5-Diamino-6-hydroxy-4-(5-phosphoribosylamino)-pyrimidine 2-aminohydrolase (EC 3.5.4.26), no gene assigned.
- NADPH + H+ + 5-Amino-6--5-phosphoribosylaminouracil => NADP + 5-Amino-6--5-phosphoribitylaminouracil in the cytosol. 5-amino-6-(5-phosphoribitylamino)uracil:NADP+ 1'-oxidoreductase (EC 1.1.1.193), no gene assigned.
- 5-Amino-6--5-phosphoribitylaminouracil + H2O => 4--1-D-Ribitylamino-5-aminouracil + Phosphate in the cytosol. pyrimidine phosphatase (EC 3.1.3.-, 3.1.3.104), no gene assigned.